Cardiolipin Biosynthesis CL(18:1(8Z)/18:1(8Z)/20:4(5Z,8Z,11Z,14Z)/16:1(8Z)) (SMP0213820)

Organism: Homo sapiens
Category: Metabolic

Summary:
Cardiolipin (CL) is an important component of the inner mitochondrial membrane where it constitutes about 20% of the total lipid composition. It is essential for the optimal function of numerous enzymes that are involved in mitochondrial energy metabolism (Wikipedia). Cardiolipin biosynthesis occurs mainly in the mitochondria, but there also exists an alternative synthesis route for CDP-diacylglycerol that takes place in the endoplasmic reticulum. This second route may supplement this pathway. All membrane-localized enzymes are coloured dark green in the image. First, dihydroxyacetone phosphate (or glycerone phosphate) from glycolysis is used by the cytosolic enzyme glycerol-3-phosphate dehydrogenase [NAD(+)] to synthesize sn-glycerol 3-phosphate. Second, the mitochondrial outer membrane enzyme glycerol-3-phosphate acyltransferase esterifies an acyl-group to the sn-1 position of sn-glycerol 3-phosphate to form 1-acyl-sn-glycerol 3-phosphate (lysophosphatidic acid or LPA). Third, the enzyme 1-acyl-sn-glycerol-3-phosphate acyltransferase converts LPA into phosphatidic acid (PA or 1,2-diacyl-sn-glycerol 3-phosphate) by esterifying an acyl-group to the sn-2 position of the glycerol backbone. PA is then transferred to the inner mitochondrial membrane to continue cardiolipin synthesis. Fourth, magnesium-dependent phosphatidate cytidylyltransferase catalyzes the conversion of PA into CDP-diacylglycerol. Fifth, CDP-diacylglycerol--glycerol-3-phosphate 3-phosphatidyltransferase synthesizes phosphatidylglycerophosphate (PGP). Sixth, phosphatidylglycerophosphatase and protein-tyrosine phosphatase dephosphorylates PGP to form phosphatidylglycerol (PG). Last, cardiolipin synthase catalyzes the synthesis of cardiolipin by transferring a phosphatidyl group from a second CDP-diacylglycerol to PG. It requires a divalent metal cation cofactor.

References:
PMID 16678169, PMID 21173190, PMID 22409430, PMID 16460752, PMID 24549054, PMID 7772607, PMID 14702039, PMID 17974005